Inositol phosphate metabolism in Hydrogenobacter thermophilus (strain DSM 6534 / IAM 12695 / TK-6)
Subsystem of Path2Models BMID000000141267, a genome-scale metabolic model of Hydrogenobacter thermophilus (strain DSM 6534 / IAM 12695 / TK-6). It holds 5 reactions and 6 genes.
The model assigns no subsystems; reactions are grouped by the KEGG pathway of their KEGG reaction, so a group may be only a fragment of its pathway. Arrows are two-way because the pipeline did not curate directions.

reaction | equation | compartment | EC | gene rule | PMID
D-glyceraldehyde-3-phosphate aldose-ketose-isomerase | glycerone phosphate ⇌ D-glyceraldehyde 3-phosphate | intracellular | 5.3.1.1 | HTH_0611 or MetaCyc_GC72_2097_MONOMER | -
1D-myo-inositol-3-phosphate lyase (isomerizing) | beta-D-glucose 6-phosphate(2-) ⇌ 1D-myo-inositol 3-phosphate(2-) | intracellular | 5.5.1.4 | HTH_1533 or MetaCyc_GC72_1107_MONOMER | -
1D-myo-Inositol 3-phosphate phosphohydrolase | H2O + 1D-myo-inositol 3-phosphate(2-) ⇌ myo-inositol + phosphate | intracellular | 3.1.3.25 | HTH_1497 or MetaCyc_GC72_1087_MONOMER | -
1D-myo-Inositol 4-phosphate phosphohydrolase | H2O + 1D-myo-inositol 4-phosphate(2-) ⇌ myo-inositol + phosphate | intracellular | 3.1.3.25 | HTH_1497 | -
1D-myo-Inositol 1-phosphate phosphohydrolase | H2O + 1D-myo-inositol 1-phosphate(2-) ⇌ myo-inositol + phosphate | intracellular | 3.1.3.25 | HTH_1497 | -